Retinol metabolism in Lactiplantibacillus plantarum WJL
Subsystem of Lactobacillus plantarum WJL (Tjmoutinho/Lactobacillus), a genome-scale metabolic model of Lactiplantibacillus plantarum WJL. It holds 4 reactions and 6 genes.
The model file names no subsystems; reactions are grouped by the subsystem or pathway that their identifiers have in BiGG, VMH, KEGG or MetaCyc, so a group may be only a fragment of its pathway.

1. Palmitoyl-CoA:retinol O-acyltransferase (rxn01701_c), EC 2.3.1.76
   Palmitoyl-CoA + Retinol <-> CoA + Retinol palmitate  (cytosol)
   Genes: 1350466_._4_._peg_._2952

2. Acyl-CoA:retinol O-acyltransferase (rxn06160_c), EC 2.3.1.76
   Retinol + Acyl-CoA <-> CoA + H+ + Retinyl ester  (cytosol)
   Genes: 1350466_._4_._peg_._2952

3. Retinol:NAD+ oxidoreductase (rxn01530_c), EC 1.1.1.1, 1.1.1.105
   NAD + Retinol <-> NADH + H+ + Retinal  (cytosol)
   Genes: 1350466_._4_._peg_._1521 or 1350466_._4_._peg_._1680 or 1350466_._4_._peg_._2191 or 1350466_._4_._peg_._2525 or 1350466_._4_._peg_._491

4. Palmitoyl-CoA:retinol O-acyltransferase (rxn11892_c), EC 2.3.1.76
   Palmitoyl-CoA + 11-cis-Retinol <-> CoA + 11-cis-Retinyl palmitate  (cytosol)
   Genes: 1350466_._4_._peg_._2952